Pathway: Carbon metabolism - Rossellomorea marisflavi
KEGG pathway rmf01200
Organism: Rossellomorea marisflavi (Prokaryotes > Bacteria > Bacilli > Rossellomorea)
Derived from the reference map by orthology, which does not show that the pathway is active here.
Class: Pathway map

Carbon metabolism is the most basic aspect of life. This map presents an overall view of central carbon metabolism, where the number of carbons is shown for each compound denoted by a circle, excluding a cofactor (CoA, CoM, THF, or THMPT) that is replaced by an asterisk. The map contains carbon utilization pathways of glycolysis (map00010), pentose phosphate pathway (map00030), and citrate cycle (map00020), and six known carbon fixation pathways (map00710 and map00720) as well as some pathways of methane metabolism (map00680). The six carbon fixation pathways are: (1) reductive pentose phosphate cycle (Calvin cycle) in plants and cyanobacteria that perform oxygenic photosynthesis, (2) reductive citrate cycle in photosynthetic green sulfur bacteria and some chemolithoautotrophs, (3) 3-hydroxypropionate bi-cycle in photosynthetic green nonsulfur bacteria, two variants of 4-hydroxybutyrate pathways in Crenarchaeota called (4) hydroxypropionate-hydroxybutyrate cycle and (5) dicarboxylate-hydroxybutyrate cycle, and (6) reductive acetyl-CoA pathway in methanogenic bacteria.

Glycolysis (Embden-Meyerhof pathway), glucose => pyruvate (module M00001, complete in this genome):
Step 1: alpha-D-Glucose => alpha-D-Glucose 6-phosphate. ATP + alpha-D-Glucose <=> ADP + alpha-D-Glucose 6-phosphate (R01786, EC 2.7.1.2). Catalysed by glucokinase: D5E69_01820, D5E69_14800, D5E69_20635.
Step 2: alpha-D-Glucose 6-phosphate <=> D-Fructose 6-phosphate (R13199, EC 5.3.1.9). Catalysed by glucose-6-phosphate isomerase: D5E69_17350.
Step 3: D-Fructose 6-phosphate => D-Fructose 1,6-bisphosphate. ATP + D-Fructose 6-phosphate <=> ADP + D-Fructose 1,6-bisphosphate (R00756, EC 2.7.1.11). Catalysed by 6-phosphofructokinase 1: pfkA (D5E69_16300).
Step 4: D-Fructose 1,6-bisphosphate <=> Glycerone phosphate + D-Glyceraldehyde 3-phosphate (R01068, EC 4.1.2.13). Catalysed by fructose-bisphosphate aldolase, class II: D5E69_21075.
Step 5: Glycerone phosphate <=> D-Glyceraldehyde 3-phosphate. D-Glyceraldehyde 3-phosphate <=> Glycerone phosphate (R01015, EC 5.3.1.1). Catalysed by triosephosphate isomerase (TIM): D5E69_18610.
Step 6: D-Glyceraldehyde 3-phosphate <=> 3-Phospho-D-glyceroyl phosphate. D-Glyceraldehyde 3-phosphate + Orthophosphate + NAD+ <=> 3-Phospho-D-glyceroyl phosphate + NADH + H+ (R01061, EC 1.2.1.12, 1.2.1.59). Catalysed by glyceraldehyde 3-phosphate dehydrogenase (phosphorylating): gap (D5E69_18620); glyceraldehyde-3-phosphate dehydrogenase (NAD(P)+) (phosphorylating): D5E69_16215. Alternatively: D-Glyceraldehyde 3-phosphate + Orthophosphate + NADP+ <=> 3-Phospho-D-glyceroyl phosphate + NADPH + H+ (R01063, EC 1.2.1.59). Catalysed by glyceraldehyde-3-phosphate dehydrogenase (NAD(P)+) (phosphorylating): D5E69_16215.
Step 7: 3-Phospho-D-glyceroyl phosphate <=> 3-Phospho-D-glycerate. ATP + 3-Phospho-D-glycerate <=> ADP + 3-Phospho-D-glyceroyl phosphate (R01512, EC 2.7.2.3). Catalysed by phosphoglycerate kinase: pgk (D5E69_18615).
Step 8: 3-Phospho-D-glycerate <=> 2-Phospho-D-glycerate. 2-Phospho-D-glycerate <=> 3-Phospho-D-glycerate (R01518, EC 5.4.2.11, 5.4.2.12). Catalysed by 2,3-bisphosphoglycerate-dependent phosphoglycerate mutase: D5E69_03835, gpmA (D5E69_18470), D5E69_18745, D5E69_20445; 2,3-bisphosphoglycerate-independent phosphoglycerate mutase: D5E69_18605.
Step 9: 2-Phospho-D-glycerate <=> Phosphoenolpyruvate. 2-Phospho-D-glycerate <=> Phosphoenolpyruvate + H2O (R00658, EC 4.2.1.11). Catalysed by enolase 1/2/3: D5E69_18600.
Step 10: Phosphoenolpyruvate => Pyruvate. ATP + Pyruvate <=> ADP + Phosphoenolpyruvate (R00200, EC 2.7.1.40). Catalysed by pyruvate kinase: pyk (D5E69_16295).

Citrate cycle (TCA cycle, Krebs cycle) (module M00009, complete in this genome):
Step 1: Acetyl-CoA + Oxaloacetate <=> Citrate. Citrate + CoA <=> Acetyl-CoA + H2O + Oxaloacetate (R00351, EC 2.3.3.1, 2.3.3.5). Catalysed by citrate synthase: D5E69_11335; 2-methylcitrate synthase: citZ (D5E69_16275).
Step 2: Citrate => Isocitrate. Citrate <=> cis-Aconitate + H2O (R01325, EC 4.2.1.3). Catalysed by aconitate hydratase A / 2-methylisocitrate dehydratase: acnA (D5E69_11660). Then: Isocitrate <=> cis-Aconitate + H2O (R01900, EC 4.2.1.3). Catalysed by aconitate hydratase A / 2-methylisocitrate dehydratase: acnA. Alternatively: Citrate <=> Isocitrate (R01324, EC 4.2.1.3). Catalysed by aconitate hydratase A / 2-methylisocitrate dehydratase: acnA.
Step 3: Isocitrate => 2-Oxoglutarate. Isocitrate + NADP+ <=> Oxalosuccinate + NADPH + H+ (R01899, EC 1.1.1.42). Catalysed by isocitrate dehydrogenase: D5E69_16270. Then: Oxalosuccinate <=> 2-Oxoglutarate + CO2 (R00268, EC 1.1.1.42). Catalysed by isocitrate dehydrogenase: D5E69_16270. Alternatively: Isocitrate + NADP+ <=> 2-Oxoglutarate + CO2 + NADPH + H+ (R00267, EC 1.1.1.42). Catalysed by isocitrate dehydrogenase: D5E69_16270.
Step 4: 2-Oxoglutarate + Enzyme N6-(lipoyl)lysine => [Dihydrolipoyllysine-residue succinyltransferase] S-succinyldihydrolipoyllysine. Reaction R00621 then R03316 or R01700. No gene is listed for this step.
Step 5: [Dihydrolipoyllysine-residue succinyltransferase] S-succinyldihydrolipoyllysine => Succinyl-CoA + Enzyme N6-(dihydrolipoyl)lysine. Succinyl-CoA + Enzyme N6-(dihydrolipoyl)lysine <=> CoA + [Dihydrolipoyllysine-residue succinyltransferase] S-succinyldihydrolipoyllysine (R02570, EC 2.3.1.61). Catalysed by 2-oxoglutarate dehydrogenase E2 component (dihydrolipoamide succinyltransferase): odhB (D5E69_12485).
Step 6: Enzyme N6-(dihydrolipoyl)lysine => Enzyme N6-(lipoyl)lysine. Enzyme N6-(dihydrolipoyl)lysine + NAD+ <=> Enzyme N6-(lipoyl)lysine + NADH + H+ (R07618, EC 1.8.1.4). Catalysed by dihydrolipoyl dehydrogenase: D5E69_02605, lpdA (D5E69_09340).
  Alternative to steps 4-5: 2-Oxoglutarate <=> Succinyl-CoA. 2 Reduced ferredoxin + Succinyl-CoA + CO2 + 2 H+ <=> 2 Oxidized ferredoxin + 2-Oxoglutarate + CoA (R01197, EC 1.2.7.11, 1.2.7.3). Catalysed by 2-oxoglutarate/2-oxoacid ferredoxin oxidoreductase subunit alpha: D5E69_10525; 2-oxoglutarate/2-oxoacid ferredoxin oxidoreductase subunit beta: D5E69_10530.
Step 7: Succinyl-CoA <=> Succinate. ATP + Succinate + CoA <=> ADP + Orthophosphate + Succinyl-CoA (R00405, EC 6.2.1.5). Catalysed by succinyl-CoA synthetase alpha subunit: sucD (D5E69_10070); succinyl-CoA synthetase beta subunit: sucC (D5E69_10065).
Step 8: Succinate <=> Fumarate. Quinone + Succinate <=> Hydroquinone + Fumarate (R02164, EC 1.3.5.1). Catalysed by succinate dehydrogenase flavoprotein subunit: sdhA (D5E69_16025); succinate dehydrogenase iron-sulfur subunit: sdhB (D5E69_16020); succinate dehydrogenase cytochrome b subunit: D5E69_16030.
Step 9: Fumarate <=> (S)-Malate. (S)-Malate <=> Fumarate + H2O (R01082, EC 4.2.1.2). Catalysed by fumarate hydratase, class I: D5E69_03515; fumarate hydratase, class II: fumC (D5E69_08010).
Step 10: (S)-Malate <=> Oxaloacetate. (S)-Malate + NAD+ <=> Oxaloacetate + NADH + H+ (R00342, EC 1.1.1.37). Catalysed by malate dehydrogenase: mdh (D5E69_16265).

Pentose phosphate pathway, non-oxidative phase, fructose-6P => ribose-5P (module M00007, complete in this genome):
Step 1: D-Fructose 6-phosphate + D-Glyceraldehyde 3-phosphate <=> D-Erythrose 4-phosphate + D-Xylulose 5-phosphate (R01067, EC 2.2.1.1). Catalysed by transketolase: tkt (D5E69_01855), tkt (D5E69_10760).
Step 2: D-Erythrose 4-phosphate + D-Fructose 6-phosphate <=> Sedoheptulose 7-phosphate + D-Glyceraldehyde 3-phosphate. Sedoheptulose 7-phosphate + D-Glyceraldehyde 3-phosphate <=> D-Erythrose 4-phosphate + D-Fructose 6-phosphate (R08575, EC 2.2.1.2). Catalysed by transaldolase: fsa (D5E69_21070).
Step 3: Sedoheptulose 7-phosphate + D-Glyceraldehyde 3-phosphate <=> D-Ribose 5-phosphate + D-Xylulose 5-phosphate (R01641, EC 2.2.1.1). Catalysed by transketolase: tkt.
Step 4: D-Xylulose 5-phosphate <=> D-Ribulose 5-phosphate. D-Ribulose 5-phosphate <=> D-Xylulose 5-phosphate (R01529, EC 5.1.3.1). Catalysed by ribulose-phosphate 3-epimerase: rpe (D5E69_05950), D5E69_09915.
Step 5: D-Ribulose 5-phosphate <=> D-Ribose 5-phosphate. D-Ribose 5-phosphate <=> D-Ribulose 5-phosphate (R01056, EC 5.3.1.6). Catalysed by ribose 5-phosphate isomerase A: rpiA (D5E69_01880); ribose 5-phosphate isomerase B: rpiB (D5E69_20880).

Formaldehyde assimilation, ribulose monophosphate pathway (module M00345, complete in this genome):
Step 1: D-Ribulose 5-phosphate + Formaldehyde <=> D-arabino-Hex-3-ulose 6-phosphate (R05338, EC 4.1.2.43). Catalysed by 3-hexulose-6-phosphate synthase: hxlA (D5E69_06120).
Step 2: D-arabino-Hex-3-ulose 6-phosphate <=> D-Fructose 6-phosphate (R05339, EC 5.3.1.27). Catalysed by 6-phospho-3-hexuloisomerase: hxlB (D5E69_06115).
Step 3: D-Fructose 6-phosphate => D-Fructose 1,6-bisphosphate. Reaction R00756 (pfkA), as in step 3 of module M00001.
Step 4: D-Fructose 1,6-bisphosphate <=> D-Glyceraldehyde 3-phosphate. Reaction R01068 (D5E69_21075), as in step 4 of module M00001.

Glyoxylate cycle (module M00012, complete in this genome):
Step 1: Acetyl-CoA + Oxaloacetate <=> Citrate. Reaction R00351 (D5E69_11335, citZ), as in step 1 of module M00009.
Step 2: Citrate => cis-Aconitate. Reaction R01325 (acnA), as in step 2 of module M00009.
Step 3: cis-Aconitate => Isocitrate. Reaction R01900 (acnA), as in step 2 of module M00009.
Step 4: Isocitrate => Glyoxylate. Isocitrate <=> Succinate + Glyoxylate (R00479, EC 4.1.3.1). Catalysed by isocitrate/methylisocitrate lyase: aceA (D5E69_02125).
Step 5: Acetyl-CoA + Glyoxylate <=> (S)-Malate. (S)-Malate + CoA <=> Acetyl-CoA + H2O + Glyoxylate (R00472, EC 2.3.3.9). Catalysed by malate synthase: aceB (D5E69_02120).
Step 6: (S)-Malate <=> Oxaloacetate. Reaction R00342 (mdh), as in step 10 of module M00009.

Glycine cleavage system (module M00621, complete in this genome):
Step 1: Glycine + Lipoylprotein <=> [Protein]-S8-aminomethyldihydrolipoyllysine + CO2 (R03425, EC 1.4.4.2). Catalysed by glycine cleavage system P protein (glycine dehydrogenase) subunit 1: D5E69_14570; glycine cleavage system P protein (glycine dehydrogenase) subunit 2: D5E69_14565.
Step 2: [Protein]-S8-aminomethyldihydrolipoyllysine + Tetrahydrofolate <=> Dihydrolipoylprotein + 5,10-Methylenetetrahydrofolate + Ammonia (R04125, EC 2.1.2.10). Catalysed by glycine cleavage system T protein (aminomethyltransferase): gcvT (D5E69_14575).
Step 3: Dihydrolipoylprotein => Lipoylprotein. Dihydrolipoylprotein + NAD+ <=> Lipoylprotein + NADH + H+ (R03815, EC 1.8.1.4). Catalysed by dihydrolipoyl dehydrogenase: D5E69_02605, lpdA.
Step 4: From the substrate of step 2: Glycine + Tetrahydrofolate => Ammonia + 5,10-Methylenetetrahydrofolate. Glycine + Tetrahydrofolate + NAD+ <=> 5,10-Methylenetetrahydrofolate + Ammonia + CO2 + NADH + H+ (R01221, EC 1.4.1.27). Catalysed by glycine cleavage system P protein (glycine dehydrogenase) subunit 1: D5E69_14570; glycine cleavage system P protein (glycine dehydrogenase) subunit 2: D5E69_14565; dihydrolipoyl dehydrogenase: D5E69_02605, lpdA; glycine cleavage system T protein (aminomethyltransferase): gcvT; glycine cleavage system H protein: gcvH (D5E69_17805).

Serine biosynthesis, glycerate-3P => serine (module M00020, complete in this genome):
Step 1: 3-Phospho-D-glycerate => 3-Phosphonooxypyruvate. 3-Phospho-D-glycerate + NAD+ <=> 3-Phosphonooxypyruvate + NADH + H+ (R01513, EC 1.1.1.95). Catalysed by D-3-phosphoglycerate dehydrogenase / 2-oxoglutarate reductase: D5E69_18955.
Step 2: 3-Phosphonooxypyruvate => O-Phospho-L-serine. O-Phospho-L-serine + 2-Oxoglutarate <=> 3-Phosphonooxypyruvate + L-Glutamate (R04173, EC 2.6.1.52). Catalysed by phosphoserine aminotransferase: serC (D5E69_18960).
Step 3: O-Phospho-L-serine => L-Serine. O-Phospho-L-serine + H2O <=> L-Serine + Orthophosphate (R00582, EC 3.1.3.3). Catalysed by phosphoserine phosphatase: D5E69_12180.

Cysteine biosynthesis, serine => cysteine (module M00021, complete in this genome):
Step 1: L-Serine => O-Acetyl-L-serine. L-Serine + Acetyl-CoA <=> O-Acetyl-L-serine + CoA (R00586, EC 2.3.1.30). Catalysed by serine O-acetyltransferase: cysE (D5E69_00625), D5E69_19665.
Step 2: O-Acetyl-L-serine + Hydrogen sulfide => L-Cysteine. O-Acetyl-L-serine + Hydrogen sulfide <=> L-Cysteine + Acetate (R00897, EC 2.5.1.47). Catalysed by cysteine synthase: cysK (D5E69_00455), cysK (D5E69_16720).

Phosphate acetyltransferase-acetate kinase pathway, acetyl-CoA => acetate (module M00579, complete in this genome):
Step 1: Acetyl-CoA <=> Acetyl phosphate. Acetyl-CoA + Orthophosphate <=> CoA + Acetyl phosphate (R00230, EC 2.3.1.8). Catalysed by phosphate acetyltransferase: pta (D5E69_21265).
Step 2: Acetyl phosphate <=> Acetate. ATP + Acetate <=> ADP + Acetyl phosphate (R00315, EC 2.7.2.1). Catalysed by acetate kinase: D5E69_16395.

Reductive pentose phosphate cycle (Calvin cycle) (module M00165, partly present):
Step 1: CO2 + D-Ribulose 1,5-bisphosphate => 3-Phospho-D-glycerate. Reaction R00024. No gene is listed for this step.
Step 2: 3-Phospho-D-glycerate <=> 3-Phospho-D-glyceroyl phosphate. Reaction R01512 (pgk), as in step 7 of module M00001.
Step 3: 3-Phospho-D-glyceroyl phosphate <=> D-Glyceraldehyde 3-phosphate. Reaction R01061 (gap, D5E69_16215), as in step 6 of module M00001. Alternatively: Reaction R01063 (D5E69_16215), as in step 6 of module M00001.
Step 4: D-Glyceraldehyde 3-phosphate <=> Glycerone phosphate. Reaction R01015 (D5E69_18610), as in step 5 of module M00001.
Step 5: D-Glyceraldehyde 3-phosphate + Glycerone phosphate <=> D-Fructose 1,6-bisphosphate. Reaction R01068 (D5E69_21075), as in step 4 of module M00001.
Step 6: D-Fructose 1,6-bisphosphate => D-Fructose 6-phosphate. D-Fructose 1,6-bisphosphate + H2O <=> D-Fructose 6-phosphate + Orthophosphate (R00762, EC 3.1.3.11). Catalysed by fructose-1,6-bisphosphatase II: glpX (D5E69_21060).
Step 7: D-Fructose 6-phosphate + D-Glyceraldehyde 3-phosphate <=> D-Erythrose 4-phosphate + D-Xylulose 5-phosphate. Reaction R01067 (tkt), as in step 1 of module M00007.
Step 8: D-Erythrose 4-phosphate + Glycerone phosphate => Sedoheptulose 1,7-bisphosphate. Sedoheptulose 1,7-bisphosphate <=> Glycerone phosphate + D-Erythrose 4-phosphate (R01829, EC 4.1.2.13). Catalysed by fructose-bisphosphate aldolase, class II: D5E69_21075.
Step 9: From the product of step 7: D-Erythrose 4-phosphate + D-Fructose 6-phosphate <=> Sedoheptulose 7-phosphate + D-Glyceraldehyde 3-phosphate. Reaction R08575 (fsa), as in step 2 of module M00007.
Step 10: From the product of step 8: Sedoheptulose 1,7-bisphosphate => Sedoheptulose 7-phosphate. Reaction R01845. No gene is listed for this step.
Step 11: Sedoheptulose 7-phosphate + D-Glyceraldehyde 3-phosphate <=> D-Ribose 5-phosphate + D-Xylulose 5-phosphate. Reaction R01641 (tkt), as in step 3 of module M00007.
Step 12: D-Ribose 5-phosphate <=> D-Ribulose 5-phosphate. Reaction R01056 (rpiA, rpiB), as in step 5 of module M00007.
Step 13: From the product of step 11: D-Xylulose 5-phosphate <=> D-Ribulose 5-phosphate. Reaction R01529 (rpe, D5E69_09915), as in step 4 of module M00007.
Step 14: D-Ribulose 5-phosphate => D-Ribulose 1,5-bisphosphate. Reaction R01523. No gene is listed for this step.

Pentose phosphate pathway (Pentose phosphate cycle) (module M00004, partly present):
Step 1: beta-D-Glucose 6-phosphate => D-Glucono-1,5-lactone 6-phosphate. beta-D-Glucose 6-phosphate + NADP+ <=> D-Glucono-1,5-lactone 6-phosphate + NADPH + H+ (R02736, EC 1.1.1.363, 1.1.1.49). Catalysed by glucose-6-phosphate 1-dehydrogenase: D5E69_14000. Alternatively: beta-D-Glucose 6-phosphate + NAD+ <=> D-Glucono-1,5-lactone 6-phosphate + NADH + H+ (R10907, EC 1.1.1.363). Catalysed by glucose-6-phosphate 1-dehydrogenase: D5E69_14000.
Step 2: D-Glucono-1,5-lactone 6-phosphate => 6-Phospho-D-gluconate. Reaction R02035. No gene is listed for this step.
Step 3: 6-Phospho-D-gluconate => D-Ribulose 5-phosphate. 6-Phospho-D-gluconate + NADP+ <=> D-Ribulose 5-phosphate + CO2 + NADPH + H+ (R01528, EC 1.1.1.44). Catalysed by 6-phosphogluconate dehydrogenase: gndA (D5E69_08875). Alternatively: 6-Phospho-D-gluconate + NAD+ <=> D-Ribulose 5-phosphate + CO2 + NADH + H+ (R10221, EC 1.1.1.343). Catalysed by 6-phosphogluconate dehydrogenase: gndA.
Step 4: D-Ribulose 5-phosphate <=> D-Xylulose 5-phosphate. Reaction R01529 (rpe, D5E69_09915), as in step 4 of module M00007.
Step 5: From the product of step 3: D-Ribulose 5-phosphate <=> D-Ribose 5-phosphate. Reaction R01056 (rpiA, rpiB), as in step 5 of module M00007.
Step 6: D-Ribose 5-phosphate + D-Xylulose 5-phosphate <=> Sedoheptulose 7-phosphate + D-Glyceraldehyde 3-phosphate. Reaction R01641 (tkt), as in step 3 of module M00007.
Step 7: Sedoheptulose 7-phosphate + D-Glyceraldehyde 3-phosphate <=> D-Erythrose 4-phosphate + D-Fructose 6-phosphate. Reaction R08575 (fsa), as in step 2 of module M00007.
Step 8: D-Erythrose 4-phosphate + D-Xylulose 5-phosphate <=> D-Fructose 6-phosphate + D-Glyceraldehyde 3-phosphate. Reaction R01067 (tkt), as in step 1 of module M00007.
Step 9: D-Fructose 6-phosphate <=> alpha-D-Glucose 6-phosphate. Reaction R13199 (D5E69_17350), as in step 2 of module M00001.
Step 10: alpha-D-Glucose 6-phosphate <=> beta-D-Glucose 6-phosphate (R02739, EC 5.3.1.9). Catalysed by glucose-6-phosphate isomerase: D5E69_17350.

Reductive citrate cycle (Arnon-Buchanan cycle) (module M00173, partly present):
Step 1: Acetyl-CoA <=> Pyruvate. 2 Reduced ferredoxin + Acetyl-CoA + CO2 + 2 H+ <=> 2 Oxidized ferredoxin + Pyruvate + CoA (R01196, EC 1.2.7.11). Catalysed by 2-oxoglutarate/2-oxoacid ferredoxin oxidoreductase subunit alpha: D5E69_10525; 2-oxoglutarate/2-oxoacid ferredoxin oxidoreductase subunit beta: D5E69_10530.
Step 2: Pyruvate => Phosphoenolpyruvate. Reaction R00199 or R00206. No gene is listed for this step.
Step 3: Phosphoenolpyruvate => Oxaloacetate. Reaction R00345. No gene is listed for this step.
  Alternative to steps 2-3: Pyruvate => Oxaloacetate. ATP + Pyruvate + HCO3- <=> ADP + Orthophosphate + Oxaloacetate (R00344, EC 6.4.1.1). Catalysed by pyruvate carboxylase: pyc (D5E69_09455).
Step 4: Oxaloacetate <=> (S)-Malate. Reaction R00342 (mdh), as in step 10 of module M00009.
Step 5: (S)-Malate <=> Fumarate. Reaction R01082 (D5E69_03515, fumC), as in step 9 of module M00009.
Step 6: Fumarate <=> Succinate. Reaction R02164 (sdhA, sdhB, D5E69_16030), as in step 8 of module M00009.
Step 7: Succinate <=> Succinyl-CoA. Reaction R00405 (sucD, sucC), as in step 7 of module M00009.
Step 8: Succinyl-CoA <=> 2-Oxoglutarate. Reaction R01197 (D5E69_10525, D5E69_10530), as in the alternative to steps 4-5 of module M00009.
Step 9: 2-Oxoglutarate <=> Isocitrate. Reaction R00267 (D5E69_16270), as in step 3 of module M00009.
Step 10: Isocitrate => cis-Aconitate. Reaction R01900 (acnA), as in step 2 of module M00009.
Step 11: cis-Aconitate => Citrate. Reaction R01325 (acnA), as in step 2 of module M00009.
Step 12: Citrate => (3S)-Citryl-CoA. Reaction R01322. No gene is listed for this step.
Step 13: (3S)-Citryl-CoA => Oxaloacetate + Acetyl-CoA. Reaction R00354. No gene is listed for this step.

Semi-phosphorylative Entner-Doudoroff pathway, gluconate => glycerate-3P (module M00308, partly present):
Step 1: D-Gluconic acid => 2-Dehydro-3-deoxy-D-gluconate. Reaction R01538. No gene is listed for this step.
Step 2: 2-Dehydro-3-deoxy-D-gluconate => 2-Dehydro-3-deoxy-6-phospho-D-gluconate. ATP + 2-Dehydro-3-deoxy-D-gluconate <=> ADP + 2-Dehydro-3-deoxy-6-phospho-D-gluconate (R01541, EC 2.7.1.45). Catalysed by 2-dehydro-3-deoxygluconokinase: D5E69_01255, D5E69_11270.
Step 3: 2-Dehydro-3-deoxy-6-phospho-D-gluconate <=> D-Glyceraldehyde 3-phosphate + Pyruvate (R05605, EC 4.1.2.14). Catalysed by 2-dehydro-3-deoxyphosphogluconate aldolase / (4S)-4-hydroxy-2-oxoglutarate aldolase: eda (D5E69_01250), eda (D5E69_11275).
Step 4: D-Glyceraldehyde 3-phosphate <=> 3-Phospho-D-glyceroyl phosphate. Reaction R01061 (gap, D5E69_16215), as in step 6 of module M00001. Alternatively: Reaction R01063 (D5E69_16215), as in step 6 of module M00001.
Step 5: 3-Phospho-D-glyceroyl phosphate <=> 3-Phospho-D-glycerate. Reaction R01512 (pgk), as in step 7 of module M00001.

Further reactions:
  Acetyl-CoA => Malonyl-CoA. ATP + Acetyl-CoA + HCO3- <=> ADP + Orthophosphate + Malonyl-CoA (R00742, EC 6.4.1.2). Catalysed by acetyl-CoA carboxylase, biotin carboxylase subunit: accC (D5E69_14455); acetyl-CoA carboxylase carboxyl transferase subunit alpha: accA (D5E69_16305), D5E69_22980; acetyl-CoA carboxylase carboxyl transferase subunit beta: D5E69_16310; acetyl-CoA carboxylase biotin carboxyl carrier protein: D5E69_09620, accB (D5E69_14460).
  Propanoyl-CoA => (S)-Methylmalonyl-CoA. ATP + Propanoyl-CoA + HCO3- <=> ADP + Orthophosphate + (S)-Methylmalonyl-CoA (R01859, EC 6.4.1.3). Catalysed by propionyl-CoA carboxylase beta subunit: D5E69_14025.
  (R)-Methylmalonyl-CoA <=> Succinyl-CoA (R00833, EC 5.4.99.2). Catalysed by methylmalonyl-CoA mutase: scpA (D5E69_14070), D5E69_14075.
  Crotonoyl-CoA <=> (S)-3-Hydroxybutanoyl-CoA. (S)-3-Hydroxybutanoyl-CoA <=> Crotonoyl-CoA + H2O (R03026, EC 4.2.1.150). Catalysed by short-chain-enoyl-CoA hydratase: D5E69_08280.
  (S)-3-Hydroxybutanoyl-CoA <=> Acetoacetyl-CoA. (S)-3-Hydroxybutanoyl-CoA + NAD+ <=> Acetoacetyl-CoA + NADH + H+ (R01975, EC 1.1.1.35). Catalysed by 3-hydroxyacyl-CoA dehydrogenase: D5E69_17825.
  Acetoacetyl-CoA <=> Acetyl-CoA. 2 Acetyl-CoA <=> CoA + Acetoacetyl-CoA (R00238, EC 2.3.1.9). Catalysed by acetyl-CoA C-acetyltransferase: D5E69_13905, D5E69_21155, D5E69_22090.
  (R)-3-Hydroxybutanoyl-CoA <=> Crotonoyl-CoA. (R)-3-Hydroxybutanoyl-CoA <=> Crotonoyl-CoA + H2O (R03027, EC 4.2.1.55). Catalysed by 3-hydroxybutyryl-CoA dehydratase: D5E69_16260.
  Hydrogen peroxide => Oxygen. 2 Hydrogen peroxide <=> Oxygen + 2 H2O (R00009, EC 1.11.1.6). Catalysed by catalase: D5E69_07290, D5E69_17395.
  Glycine => L-Serine. 5,10-Methylenetetrahydrofolate + Glycine + H2O <=> Tetrahydrofolate + L-Serine (R00945, EC 2.1.2.1). Catalysed by glycine hydroxymethyltransferase: D5E69_20870.
  (S)-Malate <=> Pyruvate. (S)-Malate + NAD+ <=> Pyruvate + CO2 + NADH + H+ (R00214, EC 1.1.1.38). Catalysed by malate dehydrogenase (oxaloacetate-decarboxylating): D5E69_16320.
  Acetate => Acetyl-CoA. ATP + Acetate + CoA <=> AMP + Diphosphate + Acetyl-CoA (R00235, EC 6.2.1.1). Catalysed by acetyl-CoA synthetase: D5E69_16445, acsA (D5E69_16525).
  Formate + Tetrahydrofolate => 10-Formyltetrahydrofolate. Tetrahydrofolate + Formate + ATP <=> ADP + Orthophosphate + 10-Formyltetrahydrofolate (R00943, EC 6.3.4.3). Catalysed by formate--tetrahydrofolate ligase: D5E69_13110.
  10-Formyltetrahydrofolate => 5,10-Methenyltetrahydrofolate. 5,10-Methenyltetrahydrofolate + H2O <=> 10-Formyltetrahydrofolate + H+ (R01655, EC 3.5.4.9). Catalysed by methylenetetrahydrofolate dehydrogenase (NADP+) / methenyltetrahydrofolate cyclohydrolase: D5E69_14435, D5E69_21430.
  5,10-Methenyltetrahydrofolate => 5,10-Methylenetetrahydrofolate. 5,10-Methylenetetrahydrofolate + NADP+ <=> 5,10-Methenyltetrahydrofolate + NADPH (R01220, EC 1.5.1.5). Catalysed by methylenetetrahydrofolate dehydrogenase (NADP+) / methenyltetrahydrofolate cyclohydrolase: D5E69_14435, D5E69_21430.
  Propanoyl-CoA => Propenoyl-CoA. Electron-transferring flavoprotein + Propanoyl-CoA <=> Reduced electron-transferring flavoprotein + Propenoyl-CoA (R04432, EC 1.3.8.1). Catalysed by butyryl-CoA dehydrogenase: D5E69_21140.
  3-Oxopropanoate => Acetyl-CoA. 3-Oxopropanoate + CoA + NAD+ <=> Acetyl-CoA + CO2 + NADH + H+ (R00705, EC 1.2.1.18, 1.2.1.27). Catalysed by malonate-semialdehyde dehydrogenase (acetylating) / methylmalonate-semialdehyde dehydrogenase: mmsA (D5E69_01320).
  3-Oxopropanoate => Acetyl-CoA. 3-Oxopropanoate + CoA + NADP+ <=> Acetyl-CoA + CO2 + NADPH + H+ (R00706, EC 1.2.1.18). Catalysed by malonate-semialdehyde dehydrogenase (acetylating) / methylmalonate-semialdehyde dehydrogenase: mmsA.
  Oxaloacetate => Phosphoenolpyruvate. ATP + Oxaloacetate <=> ADP + Phosphoenolpyruvate + CO2 (R00341, EC 4.1.1.49). Catalysed by phosphoenolpyruvate carboxykinase (ATP): pckA (D5E69_16850).
  D-Ribose 5-phosphate <=> 5-Phospho-alpha-D-ribose 1-diphosphate. ATP + D-Ribose 5-phosphate <=> AMP + 5-Phospho-alpha-D-ribose 1-diphosphate (R01049, EC 2.7.6.1). Catalysed by ribose-phosphate pyrophosphokinase: D5E69_00335.
  2-Oxoglutarate <=> L-Glutamate. L-Glutamate + NADP+ + H2O <=> 2-Oxoglutarate + Ammonia + NADPH + H+ (R00248, EC 1.4.1.3). Catalysed by glutamate dehydrogenase (NAD(P)+): D5E69_19510.
  L-Glutamate => L-threo-3-Methylaspartate. L-threo-3-Methylaspartate <=> L-Glutamate (R00262, EC 5.4.99.1). Catalysed by methylaspartate mutase sigma subunit: D5E69_05120; methylaspartate mutase epsilon subunit: D5E69_05125.
  (Z)-But-2-ene-1,2,3-tricarboxylate <=> (2S,3R)-3-Hydroxybutane-1,2,3-tricarboxylate. (2S,3R)-3-Hydroxybutane-1,2,3-tricarboxylate <=> (Z)-But-2-ene-1,2,3-tricarboxylate + H2O (R04425, EC 4.2.1.99). Catalysed by aconitate hydratase A / 2-methylisocitrate dehydratase: acnA.
  Pyruvate => Acetyl-CoA. Pyruvate + CoA + NAD+ <=> Acetyl-CoA + CO2 + NADH + H+ (R00209, EC 1.2.1.104). Catalysed by pyruvate dehydrogenase E1 component subunit alpha: pdhA (D5E69_02590), pdhA (D5E69_09325); pyruvate dehydrogenase E1 component subunit beta: D5E69_09330; dihydrolipoyl dehydrogenase: D5E69_02605, lpdA; pyruvate dehydrogenase E2 component (dihydrolipoyllysine-residue acetyltransferase): D5E69_02600, D5E69_09335.
  Butanoyl-CoA => Crotonoyl-CoA. Butanoyl-CoA + FAD <=> FADH2 + Crotonoyl-CoA (R01175, EC 1.3.8.1). Catalysed by butyryl-CoA dehydrogenase: D5E69_21140.
  (S)-3-Hydroxybutanoyl-CoA <=> Acetoacetyl-CoA. (S)-3-Hydroxybutanoyl-CoA + NADP+ <=> Acetoacetyl-CoA + NADPH + H+ (R01976, EC 1.1.1.157). Catalysed by 3-hydroxybutyryl-CoA dehydrogenase: D5E69_02525, D5E69_21150.
  2-Oxoglutarate => Succinyl-CoA. 2-Oxoglutarate + CoA + NAD+ <=> Succinyl-CoA + CO2 + NADH + H+ (R08549, EC 1.2.1.105). Catalysed by dihydrolipoyl dehydrogenase: D5E69_02605, lpdA; 2-oxoglutarate dehydrogenase E2 component (dihydrolipoamide succinyltransferase): odhB.
  alpha-D-Glucose 6-phosphate <=> beta-D-Fructose 6-phosphate (R02740, EC 5.3.1.9). Catalysed by glucose-6-phosphate isomerase: D5E69_17350.
  L-Serine => Ammonia + Pyruvate. L-Serine <=> Pyruvate + Ammonia (R00220, EC 4.3.1.17, 4.3.1.19). Catalysed by L-serine dehydratase: sdaAB (D5E69_09945); threonine dehydratase: ilvA (D5E69_12065).
  D-Gluconic acid => 6-Phospho-D-gluconate. ATP + D-Gluconic acid <=> ADP + 6-Phospho-D-gluconate (R01737, EC 2.7.1.12). Catalysed by gluconokinase: gntK (D5E69_02780).
  Formaldehyde => Formate. S-(Hydroxymethyl)glutathione + NAD+ <=> S-Formylglutathione + NADH + H+ (R06983, EC 1.1.1.284). Catalysed by S-(hydroxymethyl)glutathione dehydrogenase / alcohol dehydrogenase: D5E69_10885.
  Links beta-D-Glucose and D-Glucono-1,5-lactone. beta-D-Glucose + NAD+ <=> D-Glucono-1,5-lactone + NADH + H+ (R01520, EC 1.1.1.47). Catalysed by glucose 1-dehydrogenase: D5E69_11860, D5E69_16865, D5E69_18255.
  Links beta-D-Glucose and D-Glucono-1,5-lactone. beta-D-Glucose + NADP+ <=> D-Glucono-1,5-lactone + NADPH + H+ (R01521, EC 1.1.1.47). Catalysed by glucose 1-dehydrogenase: D5E69_11860, D5E69_16865, D5E69_18255.

Modules complete in this genome:
  Serine biosynthesis, glycerate-3P => serine (M00020)
  Cysteine biosynthesis, serine => cysteine (M00021)
  Formaldehyde assimilation, ribulose monophosphate pathway (M00345)
  Citrate cycle, first carbon oxidation, oxaloacetate => 2-oxoglutarate (M00010)
  Citrate cycle, second carbon oxidation, 2-oxoglutarate => oxaloacetate (M00011)
  Glyoxylate cycle (M00012)
  Glycolysis, core module involving three-carbon compounds (M00002)
  PRPP biosynthesis, ribose-5P => PRPP (M00005)
  Glycolysis (Embden-Meyerhof pathway), glucose => pyruvate (M00001)
  Pentose phosphate pathway, non-oxidative phase, fructose-6P => ribose-5P (M00007)
  Citrate cycle (TCA cycle, Krebs cycle) (M00009)
  Glycine cleavage system (M00621)
  Phosphate acetyltransferase-acetate kinase pathway, acetyl-CoA => acetate (M00579)
  Pentose phosphate pathway, archaea, fructose-6P => ribose-5P (M00580)
  Pyruvate oxidation, pyruvate => acetyl-CoA (M00307)
